Ubiquinone and other terpenoid-quinone biosynthesis in Lactiplantibacillus plantarum
Subsystem of Lactobacillus plantarum strain PC520 (Tjmoutinho/Lactobacillus), a genome-scale metabolic model of Lactiplantibacillus plantarum. It holds 7 reactions and 8 genes.
The model file names no subsystems; reactions are grouped by the subsystem or pathway that their identifiers have in BiGG, VMH, KEGG or MetaCyc, so a group may be only a fragment of its pathway.

- 2-Oxoglutarate + L-Tyrosine <=> L-Glutamate + p-hydroxyphenylpyruvate in the cytosol. L-Tyrosine:2-oxoglutarate aminotransferase (EC 2.6.1.1, 2.6.1.5, 2.6.1.57), encoded by (1590_._601_._peg_._1137 or 1590_._601_._peg_._1520 or 1590_._601_._peg_._1739 or 1590_._601_._peg_._1741 or 1590_._601_._peg_._2017 or 1590_._601_._peg_._2828 or 1590_._601_._peg_._2829) or 1590_._601_._peg_._2720.
- S-Adenosyl-L-methionine + 2-Octaprenyl-6-methoxy-1,4-benzoquinone => S-Adenosyl-homocysteine + H+ + 2-Octaprenyl-3-methyl-6-methoxy-1,4-benzoquinone in the cytosol. rxn03397_c (EC 2.1.1.201), no gene assigned.
- NADPH + O2 + H+ + 2-Octaprenyl-3-methyl-6-methoxy-1,4-benzoquinone => H2O + NADP + 2-Octaprenyl-3-methyl-5-hydroxy-6-methoxy-1,4-benzoquinone in the cytosol. 2-Octaprenyl-3-methyl-6-methoxy-1,4-benzoquinone ,NADPH2:oxygen oxidoreductase (EC 1.14.13.-), no gene assigned.
- S-Adenosyl-L-methionine + 2-Octaprenyl-3-methyl-5-hydroxy-6-methoxy-1,4-benzoquinone => S-Adenosyl-homocysteine + H+ + Ubiquinone-8 in the cytosol. 3-demethylubiquinone-9 3-o-methyltransferase (EC 2.1.1.64), no gene assigned.
- 4-Hydroxybenzoate + Farnesylfarnesylgeraniol => PPi + H+ + 3-Octaprenyl-4-hydroxybenzoate in the cytosol. all-trans-octaprenyl-diphosphate:4-hydroxybenzoate 3-octaprenyltransferase (EC 2.5.1.-, 2.5.1.39), no gene assigned.
- H+ + 3-Octaprenyl-4-hydroxybenzoate => CO2 + 2-Octaprenylphenol in the cytosol. 3-octaprenyl-4-hydroxybenzoate carboxy-lyase (EC 4.1.1.-), no gene assigned.
- S-Adenosyl-L-methionine + 2-Octaprenyl-6-hydroxyphenol => S-Adenosyl-homocysteine + H+ + 2-Octaprenyl-6-methoxyphenol in the cytosol. S-adenosyl-L-methionine:3-(all-trans-octaprenyl)benzene-1,2-diol 2-O-methyltransferase (EC 2.1.1.222), no gene assigned.